Pathway: Histidine metabolism - Yersinia pestis PBM19
KEGG pathway ypw00340
Organism: Yersinia pestis PBM19 (Prokaryotes > Bacteria > Enterobacteria > Yersinia)
Derived from the reference map by orthology, which does not show that the pathway is active here.
Class: Metabolism > Amino acid metabolism

Histidine biosynthesis, PRPP => histidine (module M00026, complete in this genome):
(1) 5-Phospho-alpha-D-ribose 1-diphosphate <=> 1-(5-Phospho-D-ribosyl)-ATP. 1-(5-Phospho-D-ribosyl)-ATP + Diphosphate <=> ATP + 5-Phospho-alpha-D-ribose 1-diphosphate (R01071, EC 2.4.2.17). Catalysed by ATP phosphoribosyltransferase: hisG (CH59_289).
(2) 1-(5-Phospho-D-ribosyl)-ATP => Phosphoribosyl-AMP. 1-(5-Phospho-D-ribosyl)-ATP + H2O <=> Phosphoribosyl-AMP + Diphosphate (R04035, EC 3.6.1.31). Catalysed by phosphoribosyl-AMP cyclohydrolase / phosphoribosyl-ATP pyrophosphohydrolase: hisE (CH59_296).
(3) Phosphoribosyl-AMP => 5-(5-Phospho-D-ribosylaminoformimino)-1-(5-phosphoribosyl)-imidazole-4-carboxamide. Phosphoribosyl-AMP + H2O <=> 5-(5-Phospho-D-ribosylaminoformimino)-1-(5-phosphoribosyl)-imidazole-4-carboxamide (R04037, EC 3.5.4.19). Catalysed by phosphoribosyl-AMP cyclohydrolase / phosphoribosyl-ATP pyrophosphohydrolase: hisE.
(4) 5-(5-Phospho-D-ribosylaminoformimino)-1-(5-phosphoribosyl)-imidazole-4-carboxamide <=> N-(5'-Phospho-D-1'-ribulosylformimino)-5-amino-1-(5''-phospho-D-ribosyl)-4-imidazolecarboxamide (R04640, EC 5.3.1.16). Catalysed by phosphoribosylformimino-5-aminoimidazole carboxamide ribotide isomerase: hisA (CH59_294).
(5) N-(5'-Phospho-D-1'-ribulosylformimino)-5-amino-1-(5''-phospho-D-ribosyl)-4-imidazolecarboxamide => D-erythro-1-(Imidazol-4-yl)glycerol 3-phosphate. N-(5'-Phospho-D-1'-ribulosylformimino)-5-amino-1-(5''-phospho-D-ribosyl)-4-imidazolecarboxamide + L-Glutamine <=> D-erythro-1-(Imidazol-4-yl)glycerol 3-phosphate + 1-(5'-Phosphoribosyl)-5-amino-4-imidazolecarboxamide + L-Glutamate (R04558, EC 4.3.2.10). Catalysed by imidazole glycerol-phosphate synthase subunit HisF: hisF (CH59_295); imidazole glycerol-phosphate synthase subunit HisH: hisH (CH59_293).
(6) D-erythro-1-(Imidazol-4-yl)glycerol 3-phosphate => 3-(Imidazol-4-yl)-2-oxopropyl phosphate. D-erythro-1-(Imidazol-4-yl)glycerol 3-phosphate <=> 3-(Imidazol-4-yl)-2-oxopropyl phosphate + H2O (R03457, EC 4.2.1.19). Catalysed by imidazoleglycerol-phosphate dehydratase / histidinol-phosphatase: hisB (CH59_292).
(7) 3-(Imidazol-4-yl)-2-oxopropyl phosphate <=> L-Histidinol phosphate. L-Histidinol phosphate + 2-Oxoglutarate <=> 3-(Imidazol-4-yl)-2-oxopropyl phosphate + L-Glutamate (R03243, EC 2.6.1.9). Catalysed by histidinol-phosphate aminotransferase: hisC (CH59_291).
(8) L-Histidinol phosphate => L-Histidinol. L-Histidinol phosphate + H2O <=> L-Histidinol + Orthophosphate (R03013, EC 3.1.3.15). Catalysed by imidazoleglycerol-phosphate dehydratase / histidinol-phosphatase: hisB.
(9) L-Histidinol => L-Histidinal. L-Histidinol + NAD+ <=> L-Histidinal + NADH + H+ (R03012, EC 1.1.1.23). Catalysed by histidinol dehydrogenase: hisD (CH59_290).
(10) L-Histidinal => L-Histidine. L-Histidinal + H2O + NAD+ <=> L-Histidine + NADH + H+ (R01163, EC 1.1.1.23). Catalysed by histidinol dehydrogenase: hisD.

Histidine degradation, histidine => N-formiminoglutamate => glutamate (module M00045, complete in this genome):
(1) L-Histidine => Urocanate. L-Histidine <=> Urocanate + Ammonia (R01168, EC 4.3.1.3). Catalysed by histidine ammonia-lyase: hutH (CH59_1968).
(2) Urocanate => 4-Imidazolone-5-propanoate. 4-Imidazolone-5-propanoate <=> Urocanate + H2O (R02914, EC 4.2.1.49). Catalysed by urocanate hydratase: hutU (CH59_1969).
(3) 4-Imidazolone-5-propanoate => N-Formimino-L-glutamate. 4-Imidazolone-5-propanoate + H2O <=> N-Formimino-L-glutamate (R02288, EC 3.5.2.7). Catalysed by imidazolonepropionase: hutI (CH59_4158).
(4) N-Formimino-L-glutamate => N-Formyl-L-glutamate. N-Formimino-L-glutamate + H2O <=> N-Formyl-L-glutamate + Ammonia (R02286, EC 3.5.3.13). Catalysed by formimidoylglutamate deiminase: hutF (CH59_4156).
(5) N-Formyl-L-glutamate => L-Glutamate. N-Formyl-L-glutamate + H2O <=> Formate + L-Glutamate (R00525, EC 3.5.1.68). Catalysed by N-formylglutamate deformylase: hutG (CH59_4159).

Modules complete in this genome:
  Histidine biosynthesis, PRPP => histidine (M00026)
  Histidine degradation, histidine => N-formiminoglutamate => glutamate (M00045)
